Path2Models BMID000000140995: Riboflavin metabolism
Organism: Caldicellulosiruptor bescii (strain ATCC BAA-1888 / DSM 6725 / Z-1320)
12 reactions and 12 genes.
The model assigns no subsystems; reactions are grouped by the KEGG pathway of their KEGG reaction, so a group may be only a fragment of its pathway. Arrows are two-way because the pipeline did not curate directions.

1. ATP:FMN adenylyltransferase, EC 2.7.7.2
   H(+) + ATP + flavin mononucleotide ⇌ diphosphate(3-) + FAD  (intracellular)
   Genes: ATHE_RS05280 [Athe_1055] or MetaCyc_GH8H_1074_MONOMER

2. GTP 7,8-8,9-dihydrolase (diphosphate-forming), EC 3.5.4.25
   3 H2O + GTP ⇌ 2 H(+) + diphosphate(3-) + formate + 2,5-diamino-4-hydroxy-6-(5-phosphonatoribosylamino)pyrimidine(3-)  (intracellular)
   Genes: ribB [Athe_0562] or MetaCyc_GH8H_448_MONOMER or MetaCyc_GH8H_573_MONOMER

3. 2,5-Diamino-6-hydroxy-4-(5-phosphoribosylamino)-pyrimidine 2-aminohydrolase, EC 3.5.4.26
   H(+) + H2O + 2,5-diamino-4-hydroxy-6-(5-phosphonatoribosylamino)pyrimidine(3-) ⇌ NH4(+) + 5-amino-6-(5-phospho-D-ribosylamino)uracil  (intracellular)
   Genes: ribD [Athe_0564] or MetaCyc_GH8H_575_MONOMER

4. 5-amino-6-(5-phosphoribitylamino)uracil:NADP+ 1'-oxidoreductase, EC 1.1.1.193
   H(+) + 5-amino-6-(5-phospho-D-ribosylamino)uracil + NADPH ⇌ 5-amino-6-(5-phospho-D-ribitylamino)uracil + NADP(+)  (intracellular)
   Genes: ribD [Athe_0564] or MetaCyc_GH8H_575_MONOMER

5. R07280, EC 3.1.3.-
   5-amino-6-(D-ribitylamino)uracil + phosphate ⇌ 5-amino-6-(5-phospho-D-ribitylamino)uracil + H2O  (intracellular)

6. FMNH2:NADP+ oxidoreductase, EC 1.5.1.-, 1.5.1.29, 1.5.1.38, 1.5.1.39
   2 H(+) + flavin mononucleotide + NADPH ⇌ FMNH2 + NADP(+)  (intracellular)
   Genes: MetaCyc_GH8H_1127_MONOMER

7. D-ribulose 5-phosphate formate-lyase (L-3,4-dihydroxybutan-2-one 4-phosphate-forming), EC 4.1.99.12
   H(+) + 1-deoxy-L-glycero-tetrulose 4-phosphate + formate ⇌ D-ribulose 5-phosphate(2-)  (intracellular)
   Genes: ribB [Athe_0562] or MetaCyc_GH8H_573_MONOMER

8. ATP:riboflavin 5'-phosphotransferase, EC 2.7.1.26
   H(+) + flavin mononucleotide + ADP ⇌ riboflavin + ATP  (intracellular)
   Genes: ATHE_RS05280 [Athe_1055] or MetaCyc_GH8H_1074_MONOMER

9. 6,7-Dimethyl-8-(1-D-ribityl)lumazine:6,7-dimethyl-8-(1-D-ribityl)lumazine 2,3-butanediyltransferase, EC 2.5.1.9
   H(+) + riboflavin + 5-amino-6-(D-ribitylamino)uracil ⇌ H(+) + 2 6,7-dimethyl-8-(1-D-ribityl)lumazine  (intracellular)
   Genes: ATHE_RS02790 [Athe_0563] or MetaCyc_GH8H_574_MONOMER or MetaCyc_GH8H_572_MONOMER

10. 5-amino-6-(D-ribitylamino)uracil butanedionetransferase, EC 2.5.1.78, 2.5.1.9
   H(+) + 6,7-dimethyl-8-(1-D-ribityl)lumazine + 2 H2O + phosphate ⇌ H(+) + 1-deoxy-L-glycero-tetrulose 4-phosphate + 5-amino-6-(D-ribitylamino)uracil  (intracellular)
   Genes: ribH [Athe_0561] or MetaCyc_GH8H_572_MONOMER

11. CTP:riboflavin 5'-phosphotransferase, EC 2.7.1.161
   H(+) + CDP + flavin mononucleotide ⇌ riboflavin + CTP(3-)  (intracellular)
   Genes: ATHE_RS05280 [Athe_1055]

12. GTP 8,9-hydrolase (phosphate-forming), EC 3.5.4.29
   3 H2O + GTP ⇌ 2 H(+) + 2-amino-5-formylamino-6-(1-D-ribosylamino)pyrimidin-4(3H)-one 5'-phosphate + 2 phosphate  (intracellular)
   Genes: MetaCyc_GH8H_448_MONOMER

Genes: ribB, MetaCyc_GH8H_573_MONOMER, ATHE_RS05280, MetaCyc_GH8H_1074_MONOMER, MetaCyc_GH8H_448_MONOMER, ribD, MetaCyc_GH8H_575_MONOMER, ribH, MetaCyc_GH8H_572_MONOMER, ATHE_RS02790, MetaCyc_GH8H_574_MONOMER, MetaCyc_GH8H_1127_MONOMER